Carbohydrates and related molecules in an organism or community that the file does not name
Subsystem of 428_or_mb1_mdr_rdr_dp_mb2_lib_bz_fix (JorgeAEP/JorgeEspejel_MasterThesis), a genome-scale metabolic model of an organism or community that the file does not name. It holds 10 reactions and 5 genes.
The model file names no subsystems; reactions are grouped by the subsystem or pathway that their identifiers have in BiGG, VMH, KEGG or MetaCyc, so a group may be only a fragment of its pathway.

reaction | equation | compartment | EC | gene rule | PMID
ALDD3: Aldehyde dehydrogenase  propanal  NAD | H2O + Nicotinamide adenine dinucleotide + Propanal → 2 H+ + Nicotinamide adenine dinucleotide - reduced + Propionate (n-C3:0) | cytosol | - | IHNGAE_03563 | -
ALDD31_1: Aldehyde dehydrogenase  aminoacetaldehyde  NAD | H2O + Nicotinamide adenine dinucleotide + Aminoacetaldehyde C2H5NO → Glycine + 2 H+ + Nicotinamide adenine dinucleotide - reduced | cytosol | - | IHNGAE_03563 | -
ALDD4x: Aldehyde dehydrogenase  methylmalonate semialdehyde  NAD | H2O + S Methylmalonate semialdehyde + Nicotinamide adenine dinucleotide → 2 H+ + Methylmalonate + Nicotinamide adenine dinucleotide - reduced | cytosol | - | IHNGAE_03563 | -
ALDD5: Aldehyde dehydrogenase  pentanal  NAD | H2O + Nicotinamide adenine dinucleotide + Pentanal → 2 H+ + Nicotinamide adenine dinucleotide - reduced + Pentanoate | cytosol | 1.2.1.19, 1.2.1.24, 1.2.1.3 | IHNGAE_03563 | -
ALDD6: Aldehyde dehydrogenase  hexanal  NAD | H2O + Hexanal + Nicotinamide adenine dinucleotide → 2 H+ + Hexanoate (n-C6:0) + Nicotinamide adenine dinucleotide - reduced | cytosol | 1.2.1.3, 1.2.1.36, 1.2.1.48, 1.2.1.5 | IHNGAE_03563 | -
ARABRr: Arabinose reductase | L-Arabinose + H+ + Nicotinamide adenine dinucleotide phosphate - reduced ⇌ L Arabinitol + Nicotinamide adenine dinucleotide phosphate | cytosol | 1.1.1.2, 1.1.1.21 | IHNGAE_04071 | -
D4DGCD: 5 dehydro 4 deoxyglucarate dehydratase | H+ + 5-Dehydro-4-deoxy-D-glucarate → 2 5 Dioxopentanoate + CO2 + H2O | cytosol | - | - | -
FORAMD | Formamide + H2O → Formate + Ammonium | cytosol | 3.5.1.49 | IHNGAE_00627 or IHNGAE_03645 | -
SORD_D: D sorbitol dehydrogenase | Flavin adenine dinucleotide oxidized + D-Sorbitol ⇌ Flavin adenine dinucleotide reduced + L Sorbose | cytosol | 1.1.99.21 | - | -
TARTDC: Tartrate decarboxylase | H+ + L-tartrate → CO2 + (R)-Glycerate | cytosol | 4.1.1.73 | IHNGAE_03383 | -

Genes: IHNGAE_03563, IHNGAE_04071, IHNGAE_00627, IHNGAE_03645, IHNGAE_03383